# De Novo Triacylglycerol Biosynthesis TG(22:0/12:0/20:0) (PW141003)

Organism: Mus musculus
Category: Metabolic
Propagated by homology from PW027474

## Summary
A triglyceride (TG, triacylglycerol, TAG, or triacylglyceride) is an ester derived from glycerol and three fatty acids. Triglycerides are the main constituents of body fat in humans and other animals, as well as vegetable fat. They are also present in the blood to enable the bidirectional transference of adipose fat and blood glucose from the liver, and are a major component of human skin oils. (Wikipedia) De novo biosynthesis of triglycerides is also known as the phosphatidic acid pathway, and it is mainly associated with the liver and adipose tissue. All membrane-localized enzymes are coloured dark green in the image. First, dihydroxyacetone phosphate (or glycerone phosphate) from glycolysis is used by the cytosolic enzyme glycerol-3-phosphate dehydrogenase [NAD(+)] to synthesize sn-glycerol 3-phosphate. Second, the mitochondrial outer membrane enzyme glycerol-3-phosphate acyltransferase esterifies an acyl-group to the sn-1 position of sn-glycerol 3-phosphate to form 1-acyl-sn-glycerol 3-phosphate (lysophosphatidic acid or LPA). The next three steps are localized to the endoplasmic reticulum membrane. The enzyme 1-acyl-sn-glycerol-3-phosphate acyltransferase converts LPA into phosphatidic acid (1,2-diacyl-sn-glycerol 3-phosphate) by esterifying an acyl-group to the sn-2 position of the glycerol backbone. Next, magnesium-dependent phosphatidate phosphatase catalyzes the conversion of phosphatidic acid into diacylglycerol. Last, the enzyme diacylglycerol O-acyltransferase synthesizes triacylglycerol from diacylglycerol and a fatty acyl-CoA.

## Reactions among these elements
1. Dihydroxyacetone phosphate + NADH => Glycerol 3-phosphate + NAD; enzyme: Glycerol-3-phosphate dehydrogenase [NAD(+)], cytoplasmic (Gpd1)
2. Docosanoyl-CoA + Glycerol 3-phosphate => Coenzyme A + LysoPA(22:0/0:0); enzyme: Glycerol-3-phosphate acyltransferase (Gpam)
3. LysoPA(22:0/0:0) + Lauroyl-CoA => Coenzyme A + PA(22:0/12:0); enzyme: 1-Acyl-sn-glycerol-3-phosphate acyltransferase (Agpat2)
4. PA(22:0/12:0) + Water => DG(22:0/12:0/0:0) + Phosphate; enzyme: Phosphatidate phosphatase (Lpin1)
5. DG(22:0/12:0/0:0) + Eicosanoyl-CoA => TG(22:0/12:0/20:0) + Coenzyme A; enzyme: Diacylglycerol O-acyltransferase

## Proteins
Glycerol-3-phosphate dehydrogenase [NAD(+)], cytoplasmic (Gpd1, P13707); Glycerol-3-phosphate dehydrogenase [NAD(+)], cytoplasmic (Gpd1, Q5DTS5); Glycerol-3-phosphate acyltransferase; 1-acyl-sn-glycerol-3-phosphate acyltransferase

## Genes in the diagram
Gpam, Agpat1, Lpin1, Dgat1

## Metabolites
Coenzyme A; DG(22:0/12:0/0:0); Dihydroxyacetone phosphate; Docosanoyl-CoA; Eicosanoyl-CoA; Glycerol 3-phosphate; Hydrogen Ion; Lauroyl-CoA; LysoPA(22:0/0:0); NAD; NADH; PA(22:0/12:0); Phosphate; TG(22:0/12:0/20:0); Water